Atrazine degradation in Dellaglioa algida
Subsystem of Lactobacillus algidus DSM 15638 (Tjmoutinho/Lactobacillus), a genome-scale metabolic model of Dellaglioa algida. It holds 4 reactions and 3 genes.
The model file names no subsystems; reactions are grouped by the subsystem or pathway that their identifiers have in BiGG, VMH, KEGG or MetaCyc, so a group may be only a fragment of its pathway.

reaction | equation | compartment | EC | gene rule | PMID
rxn04779_c: rxn04779 | H2O + H+ + Cyromazine <-> NH3 + N-Cyclopropylammeline | cytosol | 3.5.4.- | 1423719_._4_._peg_._851 | -
rxn04780_c: rxn04780 | H2O + H+ + N-Cyclopropylammeline <-> NH3 + N-Cyclopropylammelide | cytosol | 3.5.4.- | 1423719_._4_._peg_._851 | -
rxn04781_c: rxn04781 | H2O + H+ + N-Cyclopropylammelide <-> Cyanuric acid + Cyclopropylamine | cytosol | 3.5.4.- | 1423719_._4_._peg_._851 | -
rxn03849_c: biuret amidohydrolase | H2O + Biuret <-> NH3 + Allophanate | cytosol | 3.5.1.84 | 1423719_._4_._peg_._485 or 1423719_._4_._peg_._840 | -